# Cardiolipin Biosynthesis CL(14:0(3-OH)/15:0cyclo/14:0(3-OH)/15:0cyclo) (SMP0669874)

Organism: Escherichia coli (strain SE11)
Category: Metabolite Pathway / Metabolic
Propagated by homology from SMP0631219

## Description
Phospholipids are membrane components in E. coli. The major phospholipids of E. coli are phosphatidylethanolamine, phosphatidylglycerol, and cardiolipin. All phospholipids contain sn-glycerol-3-phosphate esterified with fatty acids at the sn-1 and sn-2 positions. The reaction starts from a glycerone phosphate (dihydroxyacetone phosphate) produced in glycolysis. The glycerone phosphate is transformed into an sn-glycerol 3-phosphate (glycerol 3 phosphate) by NADPH-driven glycerol-3-phosphate dehydrogenase. sn-Glycerol 3-phosphate is transformed to a 1-acyl-sn-glycerol 3-phosphate (lysophosphatidic acid). This can be achieved by an sn-glycerol-3-phosphate acyltransferase that interacts either with a long-chain acyl-CoA or with an acyl-[acp]. The 1-acyl-sn-glycerol 3-phosphate is transformed into a 1,2-diacyl-sn-glycerol 3-phosphate (phosphatidic acid) through a 1-acylglycerol-3-phosphate O-acyltransferase. This compound is then converted into a CPD-diacylglycerol through a CTP phosphatidate cytididyltransferase. CPD-diacylglycerol can be transformed either into an L-1-phosphatidylserine or an L-1-phosphatidylglycerol-phosphate through a phosphatidylserine synthase or a phosphatidylglycerophosphate synthase, respectively. The L-1-phosphatidylserine transforms into L-1-phosphatidylethanolamine through a phosphatidylserine decarboxylase. On the other hand, L-1-phosphatidylglycerol-phosphate gets transformed into an L-1-phosphatidyl-glycerol through a phosphatidylglycerophosphatase. These 2 products combine to produce a cardiolipin and an ethanolamine. The L-1 phosphatidyl-glycerol can also interact with cardiolipin synthase resulting in a glycerol and a cardiolipin.